Inositol phosphate metabolism in Francisella tularensis subsp. tularensis TI0902
Subsystem of Path2Models BMID000000141413, a genome-scale metabolic model of Francisella tularensis subsp. tularensis TI0902. It holds 5 reactions and 3 genes.
The model assigns no subsystems; reactions are grouped by the KEGG pathway of their KEGG reaction, so a group may be only a fragment of its pathway. Arrows are two-way because the pipeline did not curate directions.

1. D-glyceraldehyde-3-phosphate aldose-ketose-isomerase, EC 5.3.1.1
   glycerone phosphate ⇌ D-glyceraldehyde 3-phosphate  (intracellular)
   Genes: FTV_0076

2. 1D-myo-Inositol 3-phosphate phosphohydrolase, EC 3.1.3.25
   H2O + 1D-myo-inositol 3-phosphate(2-) ⇌ myo-inositol + phosphate  (intracellular)
   Genes: FTV_1322

3. 1D-myo-Inositol 4-phosphate phosphohydrolase, EC 3.1.3.25
   H2O + 1D-myo-inositol 4-phosphate(2-) ⇌ myo-inositol + phosphate  (intracellular)
   Genes: FTV_1322

4. 1D-myo-Inositol 1-phosphate phosphohydrolase, EC 3.1.3.25
   H2O + 1D-myo-inositol 1-phosphate(2-) ⇌ myo-inositol + phosphate  (intracellular)
   Genes: FTV_1322

5. 1-Phosphatidyl-D-myo-inositol inositolphosphohydrolase, EC 3.1.4.3, 4.6.1.13
   H2O + a 1-phosphatidyl-1D-myo-inositol ⇌ 1,2-diacyl-sn-glycerol + 1D-myo-inositol 1-phosphate(2-)  (intracellular)
   Genes: FTV_0207

Genes: FTV_0076, FTV_1322, FTV_0207